Organism: Mus musculus
Category: Metabolite Pathway / Metabolic

Description:
A triglyceride (TG, triacylglycerol, TAG, or triacylglyceride) is an ester derived from glycerol and three fatty acids. Triglycerides are the main constituents of body fat in humans and other animals, as well as vegetable fat. They are also present in the blood to enable the bidirectional transference of adipose fat and blood glucose from the liver, and are a major component of human skin oils. (Wikipedia) De novo biosynthesis of triglycerides is also known as the phosphatidic acid pathway, and it is mainly associated with the liver and adipose tissue. All membrane-localized enzymes are coloured dark green in the image. First, dihydroxyacetone phosphate (or glycerone phosphate) from glycolysis is used by the cytosolic enzyme glycerol-3-phosphate dehydrogenase [NAD(+)] to synthesize sn-glycerol 3-phosphate. Second, the mitochondrial outer membrane enzyme glycerol-3-phosphate acyltransferase esterifies an acyl-group to the sn-1 position of sn-glycerol 3-phosphate to form 1-acyl-sn-glycerol 3-phosphate (lysophosphatidic acid or LPA). The next three steps are localized to the endoplasmic reticulum membrane. The enzyme 1-acyl-sn-glycerol-3-phosphate acyltransferase converts LPA into phosphatidic acid (1,2-diacyl-sn-glycerol 3-phosphate) by esterifying an acyl-group to the sn-2 position of the glycerol backbone. Next, magnesium-dependent phosphatidate phosphatase catalyzes the conversion of phosphatidic acid into diacylglycerol. Last, the enzyme diacylglycerol O-acyltransferase synthesizes triacylglycerol from diacylglycerol and a fatty acyl-CoA.

Reactions among these elements:
1. Dihydroxyacetone phosphate + NADH => Glycerol 3-phosphate + NAD; catalysed by Glycerol-3-phosphate dehydrogenase [NAD(+)], cytoplasmic (Gpd1)
2. Dihomo-γ-Linolenoyl-CoA + Glycerol 3-phosphate => Coenzyme A + LysoPA(20:3(8Z,11Z,14Z)/0:0); catalysed by Glycerol-3-phosphate acyltransferase (Gpam)
3. LysoPA(20:3(8Z,11Z,14Z)/0:0) + Eicosanoyl-CoA => Coenzyme A + PA(20:3(8Z,11Z,14Z)/20:0); catalysed by 1-Acyl-sn-glycerol-3-phosphate acyltransferase
4. PA(20:3(8Z,11Z,14Z)/20:0) + Water => DG(20:3(8Z,11Z,14Z)/20:0/0:0) + Phosphate; catalysed by Phosphatidate phosphatase
5. DG(20:3(8Z,11Z,14Z)/20:0/0:0) + Clupanodonoyl-CoA => TG(20:3(8Z,11Z,14Z)/20:0/22:5(7Z,10Z,13Z,16Z,19Z)) + Coenzyme A; catalysed by Diacylglycerol O-acyltransferase

Proteins:
Glycerol-3-phosphate dehydrogenase [NAD(+)], cytoplasmic (Gpd1, P13707); Glycerol-3-phosphate dehydrogenase [NAD(+)], cytoplasmic (Gpd1, Q5DTS5); Glycerol-3-phosphate acyltransferase; 1-acyl-sn-glycerol-3-phosphate acyltransferase

Genes in the diagram:
Gpam, Agpat1, Lpin1, Dgat1

Metabolites:
Clupanodonoyl-CoA; Coenzyme A; DG(20:3(8Z,11Z,14Z)/20:0/0:0); Dihomo-γ-Linolenoyl-CoA; Dihydroxyacetone phosphate; Eicosanoyl-CoA; Glycerol 3-phosphate; Hydrogen Ion; LysoPA(20:3(8Z,11Z,14Z)/0:0); NAD; NADH; PA(20:3(8Z,11Z,14Z)/20:0); Phosphate; TG(20:3(8Z,11Z,14Z)/20:0/22:5(7Z,10Z,13Z,16Z,19Z)); Water

References:
PMID 3027100, PMID 3755721, PMID 3015943, PMID 1721057, PMID 16682971, PMID 16141072, PMID 9299423, PMID 14656967, PMID 15367102, PMID 11792863, PMID 11138012, PMID 9789033

Pathway: De Novo Triacylglycerol Biosynthesis TG(20:3(8Z,11Z,14Z)/20:0/22:5(7Z,10Z,13Z,16Z,19Z)) (SMP0141482)